Galactose metabolism - Dickeya fangzhongdai ND14b
KEGG pathway ced00052
Organism: Dickeya fangzhongdai ND14b (Prokaryotes > Bacteria > Enterobacteria > Dickeya)
Genes are placed on KEGG's reference pathway by orthology. The organism may not use every step.
Class: Metabolism > Carbohydrate metabolism

Galactose degradation, Leloir pathway, galactose => alpha-D-glucose-1P (module M00632, complete in this genome):
1. D-Galactose <=> alpha-D-Galactose (R10619, EC 5.1.3.3). Catalysed by aldose 1-epimerase: galM (LH89_05715).
2. alpha-D-Galactose => alpha-D-Galactose 1-phosphate. ATP + alpha-D-Galactose <=> ADP + alpha-D-Galactose 1-phosphate (R01092, EC 2.7.1.6). Catalysed by galactokinase: LH89_05710.
3. alpha-D-Galactose 1-phosphate + UDP-glucose <=> UDP-alpha-D-galactose + D-Glucose 1-phosphate. UDP-glucose + alpha-D-Galactose 1-phosphate <=> D-Glucose 1-phosphate + UDP-alpha-D-galactose (R00955, EC 2.7.7.12). Catalysed by UDPglucose--hexose-1-phosphate uridylyltransferase: LH89_05705.
4. UDP-alpha-D-galactose <=> UDP-glucose. UDP-glucose <=> UDP-alpha-D-galactose (R00291, EC 5.1.3.2). Catalysed by UDP-glucose 4-epimerase: LH89_05700.

Further reactions:
- D-Tagatose 6-phosphate <=> D-Tagatose 1,6-bisphosphate. D-Tagatose 6-phosphate + ATP <=> D-Tagatose 1,6-bisphosphate + ADP (R03236, EC 2.7.1.11). Catalysed by 6-phosphofructokinase 1: LH89_13535.
- D-Tagatose 6-phosphate <=> D-Tagatose 1,6-bisphosphate. CTP + D-Tagatose 6-phosphate <=> CDP + D-Tagatose 1,6-bisphosphate (R03237, EC 2.7.1.11). Catalysed by 6-phosphofructokinase 1: LH89_13535.
- D-Tagatose 6-phosphate <=> D-Tagatose 1,6-bisphosphate. UTP + D-Tagatose 6-phosphate <=> UDP + D-Tagatose 1,6-bisphosphate (R03238, EC 2.7.1.11). Catalysed by 6-phosphofructokinase 1: LH89_13535.
- D-Tagatose 6-phosphate <=> D-Tagatose 1,6-bisphosphate. ITP + D-Tagatose 6-phosphate <=> IDP + D-Tagatose 1,6-bisphosphate (R03239, EC 2.7.1.11). Catalysed by 6-phosphofructokinase 1: LH89_13535.
- D-Galactose <=> D-Tagatose (R13545, EC 5.3.1.4). Catalysed by L-arabinose isomerase: LH89_01625.
- Lactose => alpha-D-Glucose + D-Galactose. Lactose + H2O <=> alpha-D-Glucose + D-Galactose (R01678, EC 3.2.1.23). Catalysed by beta-galactosidase: lacZ (LH89_04715).
- alpha-D-Glucose <=> alpha-D-Glucose 6-phosphate. ATP + alpha-D-Glucose <=> ADP + alpha-D-Glucose 6-phosphate (R01786, EC 2.7.1.2). Catalysed by glucokinase: glk (LH89_12080).
- Galactan => D-Galactose. Galactan + H2O <=> D-Galactose + Galactan (R01105, EC 3.2.1.23). Catalysed by beta-galactosidase: lacZ; beta-galactosidase: LH89_19215.
- alpha-D-Galactosyl-(1->3)-1D-myo-inositol <=> D-Galactose + myo-Inositol. alpha-D-Galactosyl-(1->3)-1D-myo-inositol + H2O <=> myo-Inositol + D-Galactose (R01194, EC 3.2.1.22). Catalysed by alpha-galactosidase: LH89_04290.
- Raffinose => Sucrose. Raffinose + H2O <=> D-Galactose + Sucrose (R01103, EC 3.2.1.22). Catalysed by alpha-galactosidase: LH89_04290.
- Sucrose => D-Glucose + D-Fructose. Sucrose + H2O <=> D-Fructose + D-Glucose (R00801, EC 3.2.1.20, 3.2.1.26). Catalysed by alpha-glucosidase: LH89_21220; beta-fructofuranosidase: LH89_10365.
- Raffinose => Melibiose. Raffinose + H2O <=> Melibiose + D-Fructose (R02410, EC 3.2.1.26). Catalysed by beta-fructofuranosidase: LH89_10365.
- Melibiose => D-Galactose + D-Glucose. Melibiose + H2O <=> D-Galactose + D-Glucose (R01101, EC 3.2.1.22). Catalysed by alpha-galactosidase: LH89_04290.
- Stachyose => D-Galactose + Raffinose. Stachyose + H2O <=> Raffinose + D-Galactose (R03634, EC 3.2.1.22). Catalysed by alpha-galactosidase: LH89_04290.
- Stachyose => D-Gal alpha 1->6D-Gal alpha 1->6D-Glucose. Stachyose + H2O <=> D-Gal alpha 1->6D-Gal alpha 1->6D-Glucose + D-Fructose (R03635, EC 3.2.1.26). Catalysed by beta-fructofuranosidase: LH89_10365.
- D-Gal alpha 1->6D-Gal alpha 1->6D-Glucose => Melibiose + D-Galactose. D-Gal alpha 1->6D-Gal alpha 1->6D-Glucose + H2O <=> D-Galactose + Melibiose (R05549, EC 3.2.1.22). Catalysed by alpha-galactosidase: LH89_04290.
- D-Glucose 1-phosphate <=> UDP-glucose. UTP + D-Glucose 1-phosphate <=> Diphosphate + UDP-glucose (R00289, EC 2.7.7.9). Catalysed by UTP--glucose-1-phosphate uridylyltransferase: LH89_01860, LH89_05505.
- D-Glucose 1-phosphate <=> alpha-D-Glucose 6-phosphate (R00959, EC 5.4.2.2). Catalysed by phosphoglucomutase: LH89_05960.
- 3-beta-D-Galactosyl-sn-glycerol <=> Glycerol + D-Galactose. 3-beta-D-Galactosyl-sn-glycerol + H2O <=> D-Galactose + Glycerol (R01104, EC 3.2.1.22). Catalysed by alpha-galactosidase: LH89_04290.
- Epimelibiose <=> D-Mannose + D-Galactose. Epimelibiose + H2O <=> D-Mannose + D-Galactose (R01329, EC 3.2.1.22). Catalysed by alpha-galactosidase: LH89_04290.
- Melibiitol <=> D-Sorbitol + D-Galactose. Melibiitol + H2O <=> D-Sorbitol + D-Galactose (R02926, EC 3.2.1.22). Catalysed by alpha-galactosidase: LH89_04290.

Modules complete in this genome:
- Galactose degradation, Leloir pathway, galactose => alpha-D-glucose-1P (M00632)
- UDP-Gal biosynthesis, Gal => UDP-Gal (M00554)
